ecModel (SysBioChalmers/EnzymeConstrained_humanModels): Nicotinate and nicotinamide metabolism
Organism: Homo sapiens
74 reactions and 32 genes.

1. (arm) (arm_HMR_0712)
   isocitrate + NADP+ → pmet_HMR_0712  (peroxisome)
   Genes: IDH1 or IDH2

2. (No1) (HMR_0712No1)
   4.7646e-06 prot_O75874 [extracellular] + pmet_HMR_0712 [peroxisome] → AKG [peroxisome] + CO2 [peroxisome] + NADPH [peroxisome]
   Genes: IDH1

3. (No2) (HMR_0712No2)
   4.7646e-06 prot_P48735 [extracellular] + pmet_HMR_0712 [peroxisome] → AKG [peroxisome] + CO2 [peroxisome] + NADPH [peroxisome]
   Genes: IDH2

4. (No1) (HMR_4263No1)
   H2O [cytosol] + NAD+ [cytosol] + 1.6633 prot_Q9BQG2 [extracellular] → AMP [cytosol] + 2 H+ [cytosol] + nicotinamide D-ribonucleotide [cytosol]
   Genes: NUDT12

5. (No1) (HMR_4262No1)
   nicotinamide D-ribonucleotide [cytosol] + PPi [cytosol] + 0.0064152 prot_P43490 [extracellular] → H+ [cytosol] + nicotinamide [cytosol] + PRPP [cytosol]
   Genes: NAMPT

6. (No1) (HMR_7676No1)
   nicotinamide [cytosol] + SAM [cytosol] + 0.00027233 prot_P40261 [extracellular] → 1-methylnicotinamide [cytosol] + SAH [cytosol]
   Genes: NNMT

7. (No1) (HMR_8791No1)
   H+ [cytosol] + nicotinamide [cytosol] + ribose-1-phosphate [cytosol] + 2.5253e-06 prot_P00491 [extracellular] → nicotinamide ribonucleoside [cytosol] + Pi [cytosol]
   Genes: PNP

8. (No1) (HMR_4265No1)
   ATP [cytosol] + nicotinamide ribonucleoside [cytosol] + 0.0001634 prot_Q9NWW6 [extracellular] → ADP [cytosol] + H+ [cytosol] + nicotinamide D-ribonucleotide [cytosol]
   Genes: NMRK1

9. (arm) (arm_HMR_4264)
   H2O + nicotinamide D-ribonucleotide → pmet_HMR_4264  (cytosol)
   Genes: NT5C2 or NT5C3A or NT5C or NT5E or NT5C3B or NT5M

10. (No1) (HMR_4264No1)
   9.6117e-07 prot_P49902 [extracellular] + pmet_HMR_4264 [cytosol] → nicotinamide ribonucleoside [cytosol] + Pi [cytosol]
   Genes: NT5C2

11. (reversible) (No1) (HMR_8791_REVNo1)
   nicotinamide ribonucleoside [cytosol] + Pi [cytosol] + 2.5253e-06 prot_P00491 [extracellular] → H+ [cytosol] + nicotinamide [cytosol] + ribose-1-phosphate [cytosol]
   Genes: PNP

12. (reversible) (No1) (HMR_4262_REVNo1)
   H+ [cytosol] + nicotinamide [cytosol] + PRPP [cytosol] + 0.036216 prot_P43490 [extracellular] → nicotinamide D-ribonucleotide [cytosol] + PPi [cytosol]
   Genes: NAMPT

13. Nicotinamide-Nucleotide Adenylyltransferase (No1) (NMNATrNo1)
   ATP [cytosol] + H+ [cytosol] + nicotinamide D-ribonucleotide [cytosol] + 5.1536e-06 prot_Q9BZQ4 [extracellular] → NAD+ [cytosol] + PPi [cytosol]
   Genes: NMNAT2

14. (No2) (HMR_4264No2)
   9.6117e-07 prot_Q9H0P0 [extracellular] + pmet_HMR_4264 [cytosol] → nicotinamide ribonucleoside [cytosol] + Pi [cytosol]
   Genes: NT5C3A

15. (No3) (HMR_4264No3)
   2.8607e-07 prot_Q8TCD5 [extracellular] + pmet_HMR_4264 [cytosol] → nicotinamide ribonucleoside [cytosol] + Pi [cytosol]
   Genes: NT5C

16. (No4) (HMR_4264No4)
   9.6117e-07 prot_P21589 [extracellular] + pmet_HMR_4264 [cytosol] → nicotinamide ribonucleoside [cytosol] + Pi [cytosol]
   Genes: NT5E

17. (No5) (HMR_4264No5)
   9.6117e-07 prot_Q969T7 [extracellular] + pmet_HMR_4264 [cytosol] → nicotinamide ribonucleoside [cytosol] + Pi [cytosol]
   Genes: NT5C3B

18. (No6) (HMR_4264No6)
   2.8607e-07 prot_Q9NPB1 [extracellular] + pmet_HMR_4264 [cytosol] → nicotinamide ribonucleoside [cytosol] + Pi [cytosol]
   Genes: NT5M

19. (No1) (HMR_4251No1)
   2 H+ [cytosol] + PRPP [cytosol] + quinolinate [cytosol] + 0.0010893 prot_Q15274 [extracellular] → CO2 [cytosol] + nicotinate ribonucleotide [cytosol] + PPi [cytosol]
   Genes: QPRT

20. (arm) (arm_HMR_4252)
   H2O + nicotinate ribonucleotide → pmet_HMR_4252  (cytosol)
   Genes: NT5C2 or NT5C3A or NT5C or NT5E or NT5C3B or RBAK or NT5M

21. (No1) (HMR_4252No1)
   9.6117e-07 prot_P49902 [extracellular] + pmet_HMR_4252 [cytosol] → nicotinate D-ribonucleoside [cytosol] + Pi [cytosol]
   Genes: NT5C2

22. (No1) (HMR_4253No1)
   ATP [cytosol] + nicotinate D-ribonucleoside [cytosol] + 0.0001634 prot_Q9NWW6 [extracellular] → ADP [cytosol] + H+ [cytosol] + nicotinate ribonucleotide [cytosol]
   Genes: NMRK1

23. (arm) (arm_HMR_4257)
   ATP + H+ + nicotinate ribonucleotide → pmet_HMR_4257  (cytosol)
   Genes: NMNAT2 or NMNAT1

24. (No1) (HMR_4257No1)
   pmet_HMR_4257 [cytosol] + 5.1536e-06 prot_Q9BZQ4 [extracellular] → deamido-NAD [cytosol] + PPi [cytosol]
   Genes: NMNAT2

25. (arm) (arm_HMR_4255)
   deamido-NAD + H2O → pmet_HMR_4255  (cytosol)
   Genes: NUDT12 or ENPP1

26. (No1) (HMR_4255No1)
   pmet_HMR_4255 [cytosol] + 0.23742 prot_Q9BQG2 [extracellular] → AMP [cytosol] + 2 H+ [cytosol] + nicotinate ribonucleotide [cytosol]
   Genes: NUDT12

27. (reversible) (No1) (HMR_4254_REVNo1)
   nicotinate ribonucleotide [cytosol] + PPi [cytosol] + 0.0007716 prot_Q6XQN6 [extracellular] → H+ [cytosol] + nicotinate [cytosol] + PRPP [cytosol]
   Genes: NAPRT

28. (No1) (HMR_4254No1)
   H+ [cytosol] + nicotinate [cytosol] + PRPP [cytosol] + 0.0011111 prot_Q6XQN6 [extracellular] → nicotinate ribonucleotide [cytosol] + PPi [cytosol]
   Genes: NAPRT

29. (No2) (HMR_4255No2)
   4.2735e-07 prot_P22413 [extracellular] + pmet_HMR_4255 [cytosol] → AMP [cytosol] + 2 H+ [cytosol] + nicotinate ribonucleotide [cytosol]
   Genes: ENPP1

30. (No1) (HMR_4260No1)
   ATP [cytosol] + deamido-NAD [cytosol] + glutamine [cytosol] + H2O [cytosol] + 9.5785e-05 prot_Q6IA69 [extracellular] → AMP [cytosol] + glutamate [cytosol] + H+ [cytosol] + NAD+ [cytosol] + PPi [cytosol]
   Genes: NADSYN1

31. (No1) (HMR_4261No1)
   ATP [cytosol] + deamido-NAD [cytosol] + NH3 [cytosol] + 9.5785e-05 prot_Q6IA69 [extracellular] → AMP [cytosol] + NAD+ [cytosol] + PPi [cytosol]
   Genes: NADSYN1

32. (reversible) (arm) (arm_HMR_4257_REV)
   deamido-NAD + PPi → pmet_HMR_4257_REV  (cytosol)
   Genes: NMNAT2 or NMNAT1

33. (reversible) (No1) (HMR_4257_REVNo1)
   5.1536e-06 prot_Q9BZQ4 [extracellular] + pmet_HMR_4257_REV [cytosol] → ATP [cytosol] + H+ [cytosol] + nicotinate ribonucleotide [cytosol]
   Genes: NMNAT2

34. (reversible) (No2) (HMR_4257_REVNo2)
   5.1536e-06 prot_Q9HAN9 [extracellular] + pmet_HMR_4257_REV [cytosol] → ATP [cytosol] + H+ [cytosol] + nicotinate ribonucleotide [cytosol]
   Genes: NMNAT1

35. (No2) (HMR_4257No2)
   pmet_HMR_4257 [cytosol] + 5.1536e-06 prot_Q9HAN9 [extracellular] → deamido-NAD [cytosol] + PPi [cytosol]
   Genes: NMNAT1

36. (No1) (HMR_4662No1)
   nicotinate D-ribonucleoside [cytosol] + Pi [cytosol] + 2.5253e-06 prot_P00491 [extracellular] → H+ [cytosol] + nicotinate [cytosol] + ribose-1-phosphate [cytosol]
   Genes: PNP

37. (No2) (HMR_4252No2)
   9.6117e-07 prot_Q9H0P0 [extracellular] + pmet_HMR_4252 [cytosol] → nicotinate D-ribonucleoside [cytosol] + Pi [cytosol]
   Genes: NT5C3A

38. (No3) (HMR_4252No3)
   2.8607e-07 prot_Q8TCD5 [extracellular] + pmet_HMR_4252 [cytosol] → nicotinate D-ribonucleoside [cytosol] + Pi [cytosol]
   Genes: NT5C

39. (No4) (HMR_4252No4)
   9.6117e-07 prot_P21589 [extracellular] + pmet_HMR_4252 [cytosol] → nicotinate D-ribonucleoside [cytosol] + Pi [cytosol]
   Genes: NT5E

40. (No5) (HMR_4252No5)
   9.6117e-07 prot_Q969T7 [extracellular] + pmet_HMR_4252 [cytosol] → nicotinate D-ribonucleoside [cytosol] + Pi [cytosol]
   Genes: NT5C3B

41. (No6) (HMR_4252No6)
   2.8607e-07 prot_Q9NYW8 [extracellular] + pmet_HMR_4252 [cytosol] → nicotinate D-ribonucleoside [cytosol] + Pi [cytosol]
   Genes: RBAK

42. (No7) (HMR_4252No7)
   2.8607e-07 prot_Q9NPB1 [extracellular] + pmet_HMR_4252 [cytosol] → nicotinate D-ribonucleoside [cytosol] + Pi [cytosol]
   Genes: NT5M

43. (arm) (arm_HMR_4267)
   ATP + H+ + nicotinamide D-ribonucleotide → pmet_HMR_4267  (mitochondria)
   Genes: NMNAT2 or NMNAT1

44. (No1) (HMR_4267No1)
   5.1536e-06 prot_Q9BZQ4 [extracellular] + pmet_HMR_4267 [mitochondria] → NAD+ [mitochondria] + PPi [mitochondria]
   Genes: NMNAT2

45. (No2) (HMR_4267No2)
   5.1536e-06 prot_Q9HAN9 [extracellular] + pmet_HMR_4267 [mitochondria] → NAD+ [mitochondria] + PPi [mitochondria]
   Genes: NMNAT1

46. (arm) (arm_HMR_4269)
   ATP + NAD+ → pmet_HMR_4269  (cytosol)
   Genes: NADK or NADK2

47. (No1) (HMR_4269No1)
   pmet_HMR_4269 [cytosol] + 0.00010365 prot_O95544 [extracellular] → ADP [cytosol] + H+ [cytosol] + NADP+ [cytosol]
   Genes: NADK

48. (No2) (HMR_4269No2)
   pmet_HMR_4269 [cytosol] + 0.00010365 prot_Q4G0N4 [extracellular] → ADP [cytosol] + H+ [cytosol] + NADP+ [cytosol]
   Genes: NADK2

49. (arm) (arm_HMR_4270)
   H2O + NADP+ → pmet_HMR_4270  (cytosol)
   Genes: ACP5 or ACP1 or PXYLP1

50. (No1) (HMR_4270No1)
   pmet_HMR_4270 [cytosol] + 1.1574e-06 prot_P13686 [extracellular] → NAD+ [cytosol] + Pi [cytosol]
   Genes: ACP5

51. (No2) (HMR_4270No2)
   1.0767e-06 prot_P24666 [extracellular] + pmet_HMR_4270 [cytosol] → NAD+ [cytosol] + Pi [cytosol]
   Genes: ACP1

52. (No3) (HMR_4270No3)
   pmet_HMR_4270 [cytosol] + 6.0386e-06 prot_Q8TE99 [extracellular] → NAD+ [cytosol] + Pi [cytosol]
   Genes: PXYLP1

53. (No1) (HMR_7142No1)
   H2O + NAD+ + 4.7975e-06 prot_Q10588 → ADP-ribose + H+ + nicotinamide  (extracellular)
   Genes: BST1

54. (No1) (HMR_7143No1)
   H2O [cytosol] + NAD+ [cytosol] + 4.7975e-06 prot_Q10588 [extracellular] → ADP-ribose [cytosol] + H+ [cytosol] + nicotinamide [cytosol]
   Genes: BST1

55. (No1) (HMR_7623No1)
   L-arginine [cytosol] + NAD+ [cytosol] + 1.6614e-07 prot_Q8N6T7 [extracellular] → omega-N-(ADP-D-ribosyl)-L-arginine [cytosol] + H+ [cytosol] + nicotinamide [cytosol]
   Genes: SIRT6

56. (No1) (HMR_7625No1)
   L-arginine [cytosol] + H2O [cytosol] + NAD+ [cytosol] + 1.6614e-07 prot_Q8N6T7 [extracellular] → N(omega)-(ADP-D-ribosyl)-L-arginine [cytosol] + nicotinamide [cytosol]
   Genes: SIRT6

57. (No1) (HMR_7627No1)
   H2O [cytosol] + NADP+ [cytosol] + 0.00016797 prot_Q10588 [extracellular] → ADP-ribose-2-phosphate [cytosol] + H+ [cytosol] + nicotinamide [cytosol]
   Genes: BST1

58. (No1) (HMR_8788No1)
   H2O + NADP+ + 0.00016797 prot_Q10588 → ADP-ribose-2-phosphate + H+ + nicotinamide  (extracellular)
   Genes: BST1

59. (No1) (HMR_8790No1)
   ATP [nucleus] + H+ [nucleus] + nicotinamide D-ribonucleotide [nucleus] + 5.1536e-06 prot_Q9HAN9 [extracellular] → NAD+ [nucleus] + PPi [nucleus]
   Genes: NMNAT1

60. (arm) (arm_HMR_3992)
   2 ferricytochrome B5 + H+ + NADH → pmet_HMR_3992  (cytosol)
   Genes: CYB5R4 or CYB5R3 or CYB5R1 or CYB5R2 or CYB5R5

61. (No1) (HMR_3992No1)
   pmet_HMR_3992 [cytosol] + 9.2593e-07 prot_Q7L1T6 [extracellular] → 2 ferrocytochrome B5 [cytosol] + NAD+ [cytosol]
   Genes: CYB5R4

62. (reversible) (arm) (arm_HMR_3992_REV)
   2 ferrocytochrome B5 + NAD+ → pmet_HMR_3992_REV  (cytosol)
   Genes: CYB5R4 or CYB5R3 or CYB5R1 or CYB5R2 or CYB5R5

63. (reversible) (No1) (HMR_3992_REVNo1)
   9.2593e-07 prot_Q7L1T6 [extracellular] + pmet_HMR_3992_REV [cytosol] → 2 ferricytochrome B5 [cytosol] + H+ [cytosol] + NADH [cytosol]
   Genes: CYB5R4

64. (reversible) (No2) (HMR_3992_REVNo2)
   9.2593e-07 prot_P00387 [extracellular] + pmet_HMR_3992_REV [cytosol] → 2 ferricytochrome B5 [cytosol] + H+ [cytosol] + NADH [cytosol]
   Genes: CYB5R3

65. (reversible) (No3) (HMR_3992_REVNo3)
   9.2593e-07 prot_Q9UHQ9 [extracellular] + pmet_HMR_3992_REV [cytosol] → 2 ferricytochrome B5 [cytosol] + H+ [cytosol] + NADH [cytosol]
   Genes: CYB5R1

66. (reversible) (No4) (HMR_3992_REVNo4)
   9.2593e-07 prot_Q6BCY4 [extracellular] + pmet_HMR_3992_REV [cytosol] → 2 ferricytochrome B5 [cytosol] + H+ [cytosol] + NADH [cytosol]
   Genes: CYB5R2

67. (reversible) (No5) (HMR_3992_REVNo5)
   9.2593e-07 prot_Q6IPT4 [extracellular] + pmet_HMR_3992_REV [cytosol] → 2 ferricytochrome B5 [cytosol] + H+ [cytosol] + NADH [cytosol]
   Genes: CYB5R5

68. (No2) (HMR_3992No2)
   pmet_HMR_3992 [cytosol] + 9.2593e-07 prot_P00387 [extracellular] → 2 ferrocytochrome B5 [cytosol] + NAD+ [cytosol]
   Genes: CYB5R3

69. (No3) (HMR_3992No3)
   pmet_HMR_3992 [cytosol] + 9.2593e-07 prot_Q9UHQ9 [extracellular] → 2 ferrocytochrome B5 [cytosol] + NAD+ [cytosol]
   Genes: CYB5R1

70. (No4) (HMR_3992No4)
   pmet_HMR_3992 [cytosol] + 9.2593e-07 prot_Q6BCY4 [extracellular] → 2 ferrocytochrome B5 [cytosol] + NAD+ [cytosol]
   Genes: CYB5R2

71. (No5) (HMR_3992No5)
   pmet_HMR_3992 [cytosol] + 9.2593e-07 prot_Q6IPT4 [extracellular] → 2 ferrocytochrome B5 [cytosol] + NAD+ [cytosol]
   Genes: CYB5R5

72. (No1) (HMR_4276No1)
   ATP [nucleus] + H+ [nucleus] + nicotinate ribonucleotide [nucleus] + 5.1536e-06 prot_Q9HAN9 [extracellular] → deamido-NAD [nucleus] + PPi [nucleus]
   Genes: NMNAT1

73. (No1) (HMR_4278No1)
   ATP [nucleus] + deamido-NAD [nucleus] + NH3 [nucleus] + 9.5785e-05 prot_Q6IA69 [extracellular] → AMP [nucleus] + NAD+ [nucleus] + PPi [nucleus]
   Genes: NADSYN1

74. (reversible) (No1) (HMR_4276_REVNo1)
   deamido-NAD [nucleus] + PPi [nucleus] + 5.1536e-06 prot_Q9HAN9 [extracellular] → ATP [nucleus] + H+ [nucleus] + nicotinate ribonucleotide [nucleus]
   Genes: NMNAT1